Nonribosomal peptide structures - Pectobacterium parmentieri WPP163
KEGG pathway pwa01054
Organism: Pectobacterium parmentieri WPP163 (Prokaryotes > Bacteria > Enterobacteria > Pectobacterium)
Genes are placed on KEGG's reference pathway by orthology. The organism may not use every step.
Class: Metabolism > Metabolism of terpenoids and polyketides

[Genes]
- Pecwa_1778: aspartate racemase [K01779; EC 5.1.1.13]
- Pecwa_1803: aspartate racemase [K01779; EC 5.1.1.13]

[Compounds on the reference map, across all species]
L-Serine; Viomycin; Bleomycin B2; Microcystin LR; Gramicidin S; Pristinamycin IA; Mycosubtilin; Tyrocidine; Fengycin; Surfactin; Lichenysin D; Iturin A; Bacillomycin D; Syringomycin; Bacitracin A; Aminomalonyl-[acp]; Colibactin
